# Fructose and mannose metabolism - Helicobacter pylori 51
KEGG pathway hpd00051
Organism: Helicobacter pylori 51 (Prokaryotes > Bacteria > Campylobacterota > Helicobacter)
Projected from a reference pathway through KEGG orthologs, so not all of it need apply to this organism.
Class: Metabolism > Carbohydrate metabolism

[GDP-L-Fuc biosynthesis, GDP-Man => GDP-L-Fuc (module M01016, complete in this genome)]
Step 1: GDP-mannose => GDP-4-dehydro-6-deoxy-D-mannose. GDP-mannose <=> GDP-4-dehydro-6-deoxy-D-mannose + H2O (R00888, EC 4.2.1.47). Catalysed by GDPmannose 4,6-dehydratase: gmd (KHP_1238).
Step 2: GDP-4-dehydro-6-deoxy-D-mannose => GDP-L-fucose. GDP-L-fucose + NADP+ <=> GDP-4-dehydro-6-deoxy-D-mannose + NADPH + H+ (R05692, EC 1.1.1.271). Catalysed by GDP-L-fucose synthase: fcl (KHP_1237).

[GDP-Man biosynthesis, Man => GDP-Man (module M01015, partly present)]
Step 1: D-Mannose => D-Mannose 6-phosphate. Reaction R01326. No gene is listed for this step.
Step 2: D-Mannose 6-phosphate <=> D-Mannose 1-phosphate (R01818, EC 5.4.2.8). Catalysed by phosphomannomutase / phosphoglucomutase: manB (KHP_1171).
Step 3: D-Mannose 1-phosphate => GDP-mannose. GTP + D-Mannose 1-phosphate <=> Diphosphate + GDP-mannose (R00885, EC 2.7.7.13). Catalysed by mannose-1-phosphate guanylyltransferase: algA (KHP_1239).

[Further reactions]
- D-Fructose 1,6-bisphosphate => D-Fructose 6-phosphate. D-Fructose 1,6-bisphosphate + H2O <=> D-Fructose 6-phosphate + Orthophosphate (R00762, EC 3.1.3.11). Catalysed by fructose-1,6-bisphosphatase I: fbp (KHP_1402).
- D-Fructose 1,6-bisphosphate <=> D-Glyceraldehyde 3-phosphate. D-Fructose 1,6-bisphosphate <=> Glycerone phosphate + D-Glyceraldehyde 3-phosphate (R01068, EC 4.1.2.13). Catalysed by fructose-bisphosphate aldolase, class II: fba (KHP_0173).
- D-Glyceraldehyde 3-phosphate <=> Glycerone phosphate (R01015, EC 5.3.1.1). Catalysed by triosephosphate isomerase (TIM): tpi (KHP_0193).
- D-Fructose 1-phosphate <=> Glycerone phosphate + D-Glyceraldehyde (R02568, EC 4.1.2.13). Catalysed by fructose-bisphosphate aldolase, class II: fba.
- L-Fuculose 1-phosphate => (S)-Lactaldehyde + Glycerone phosphate. L-Fuculose 1-phosphate <=> Glycerone phosphate + (S)-Lactaldehyde (R02262, EC 4.1.2.17). Catalysed by L-fuculose-phosphate aldolase: fucA (KHP_0114).
- D-Allose 6-phosphate <=> D-Allulose 6-phosphate (R09030, EC 5.3.1.6). Catalysed by ribose 5-phosphate isomerase B: lacA (KHP_0744).

[Modules complete in this genome]
- GDP-L-Fuc biosynthesis, GDP-Man => GDP-L-Fuc (M01016)
